Nucleotide metabolism - Chryseobacterium sp. KCF3-3
KEGG pathway chrk01232
Organism: Chryseobacterium sp. KCF3-3 (Prokaryotes > Bacteria > Bacteroidota > Chryseobacterium)
Derived from the reference map by orthology, which does not show that the pathway is active here.
Only part of this genome's gene assignments is listed here.
Class: Pathway map

Guanine ribonucleotide biosynthesis, IMP => GDP,GTP (module M00050, partly present)
Step 1: IMP => Xanthosine 5'-phosphate. IMP + NAD+ + H2O <=> Xanthosine 5'-phosphate + NADH + H+ (R01130, EC 1.1.1.205). Catalysed by IMP dehydrogenase: guaB (KCF3NO3_10990).
Step 2: Xanthosine 5'-phosphate => GMP. ATP + Xanthosine 5'-phosphate + Ammonia <=> AMP + Diphosphate + GMP (R01230, EC 6.3.5.2). Catalysed by GMP synthase (glutamine-hydrolysing): guaA (KCF3NO3_31520). Alternatively: ATP + Xanthosine 5'-phosphate + L-Glutamine + H2O <=> AMP + Diphosphate + GMP + L-Glutamate (R01231, EC 6.3.5.2). Catalysed by GMP synthase (glutamine-hydrolysing): guaA.
Step 3: GMP <=> GDP. ATP + GMP <=> ADP + GDP (R00332, EC 2.7.4.8). Catalysed by guanylate kinase: gmk (KCF3NO3_07510).
Step 4: GDP <=> GTP. Reaction R00330.

Pyrimidine ribonucleotide biosynthesis, UMP => UDP/UTP,CDP/CTP (module M00052, partly present)
Step 1: UMP <=> UDP. ATP + UMP <=> ADP + UDP (R00158, EC 2.7.4.22). Catalysed by uridylate kinase: pyrH (KCF3NO3_37990).
Step 2: UDP <=> UTP. Reaction R00156.
Step 3: UTP => CTP. ATP + UTP + Ammonia <=> ADP + Orthophosphate + CTP (R00571, EC 6.3.4.2). Catalysed by CTP synthase: KCF3NO3_08520. Alternatively: ATP + UTP + L-Glutamine + H2O <=> ADP + Orthophosphate + CTP + L-Glutamate (R00573, EC 6.3.4.2). Catalysed by CTP synthase: KCF3NO3_08520.
Step 4: CTP <=> CDP. Reaction R00570.

Guanine ribonucleotide degradation, GMP => Urate (module M00959, partly present)
Step 1: GMP => Guanosine. GMP + H2O <=> Guanosine + Orthophosphate (R01227, EC 3.1.3.5). Catalysed by 5'/3'-nucleotidase: surE (KCF3NO3_15930).
Step 2: Guanosine <=> Guanine. Guanosine + Orthophosphate <=> Guanine + alpha-D-Ribose 1-phosphate (R02147, EC 2.4.2.1). Catalysed by purine-nucleoside phosphorylase: deoD (KCF3NO3_23950).
Step 3: Guanine => Xanthine. Reaction R01676.
Step 4: Xanthine => Urate. Reaction R02103 or R02107.

Further reactions
IMP => Inosine. IMP + H2O <=> Inosine + Orthophosphate (R01126, EC 3.1.3.5). Catalysed by 5'/3'-nucleotidase: surE.
AMP => Adenosine. AMP + H2O <=> Adenosine + Orthophosphate (R00183, EC 3.1.3.5). Catalysed by 5'/3'-nucleotidase: surE.
Inosine <=> Hypoxanthine. Inosine + Orthophosphate <=> Hypoxanthine + alpha-D-Ribose 1-phosphate (R01863, EC 2.4.2.1). Catalysed by purine-nucleoside phosphorylase: deoD.
N6-(1,2-Dicarboxyethyl)-AMP => AMP. N6-(1,2-Dicarboxyethyl)-AMP <=> Fumarate + AMP (R01083, EC 4.3.2.2). Catalysed by adenylosuccinate lyase: purB (KCF3NO3_46040).
Hypoxanthine => IMP. IMP + Diphosphate <=> Hypoxanthine + 5-Phospho-alpha-D-ribose 1-diphosphate (R01132, EC 2.4.2.8). Catalysed by hypoxanthine phosphoribosyltransferase: hpt (KCF3NO3_27300).
dGMP => Deoxyguanosine. dGMP + H2O <=> Deoxyguanosine + Orthophosphate (R01968, EC 3.1.3.5). Catalysed by 5'/3'-nucleotidase: surE.
Deoxyguanosine <=> Guanine. Deoxyguanosine + Orthophosphate <=> Guanine + 2-Deoxy-D-ribose 1-phosphate (R01969, EC 2.4.2.1). Catalysed by purine-nucleoside phosphorylase: deoD.
Guanine => GMP. GMP + Diphosphate <=> Guanine + 5-Phospho-alpha-D-ribose 1-diphosphate (R01229, EC 2.4.2.8). Catalysed by hypoxanthine phosphoribosyltransferase: hpt.
dGMP <=> dGDP. ATP + dGMP <=> ADP + dGDP (R02090, EC 2.7.4.8). Catalysed by guanylate kinase: gmk.
Uracil => UMP. UMP + Diphosphate <=> Uracil + 5-Phospho-alpha-D-ribose 1-diphosphate (R00966, EC 2.4.2.9). Catalysed by uracil phosphoribosyltransferase: upp (KCF3NO3_06640).
UMP => Uridine. UMP + H2O <=> Uridine + Orthophosphate (R00963, EC 3.1.3.5). Catalysed by 5'/3'-nucleotidase: surE.
Uridine => UMP. ATP + Uridine <=> ADP + UMP (R00964, EC 2.7.1.48). Catalysed by uridine kinase: udk (KCF3NO3_41940).
Uridine => UMP. GTP + Uridine <=> GDP + UMP (R00968, EC 2.7.1.48). Catalysed by uridine kinase: udk.
CMP => Cytidine. CMP + H2O <=> Cytidine + Orthophosphate (R00511, EC 3.1.3.5). Catalysed by 5'/3'-nucleotidase: surE.
Cytidine => CMP. ATP + Cytidine <=> ADP + CMP (R00513, EC 2.7.1.48). Catalysed by uridine kinase: udk.
CMP <=> CDP. ATP + CMP <=> ADP + CDP (R00512, EC 2.7.4.25). Catalysed by CMP/dCMP kinase: cmk (KCF3NO3_37970).
Cytidine => CMP. GTP + Cytidine <=> GDP + CMP (R00517, EC 2.7.1.48). Catalysed by uridine kinase: udk.
Cytidine => Uridine. Cytidine + H2O <=> Uridine + Ammonia (R01878, EC 3.5.4.5). Catalysed by cytidine deaminase: cdd (KCF3NO3_03820).
dCMP => dUMP. dCMP + H2O <=> dUMP + Ammonia (R01663, EC 3.5.4.12). Catalysed by dCMP deaminase: KCF3NO3_12000.
dUMP => Deoxyuridine. dUMP + H2O <=> Deoxyuridine + Orthophosphate (R02102, EC 3.1.3.5). Catalysed by 5'/3'-nucleotidase: surE.
dCMP => Deoxycytidine. dCMP + H2O <=> Deoxycytidine + Orthophosphate (R01664, EC 3.1.3.5). Catalysed by 5'/3'-nucleotidase: surE.
Deoxycytidine => dCMP. ATP + Deoxycytidine <=> ADP + dCMP (R01666, EC 2.7.1.74). Catalysed by deoxyadenosine/deoxycytidine kinase: KCF3NO3_46310.
dCMP <=> dCDP. ATP + dCMP <=> ADP + dCDP (R01665, EC 2.7.4.25). Catalysed by CMP/dCMP kinase: cmk.
Deoxycytidine => Deoxyuridine. Deoxycytidine + H2O <=> Deoxyuridine + Ammonia (R02485, EC 3.5.4.5). Catalysed by cytidine deaminase: cdd.
dTMP => Thymidine. dTMP + H2O <=> Thymidine + Orthophosphate (R01569, EC 3.1.3.5). Catalysed by 5'/3'-nucleotidase: surE.
Adenosine <=> Adenine. Adenosine + Orthophosphate <=> Adenine + alpha-D-Ribose 1-phosphate (R01561, EC 2.4.2.1). Catalysed by purine-nucleoside phosphorylase: deoD.
Xanthine => Xanthosine 5'-phosphate. Xanthosine 5'-phosphate + Diphosphate <=> Xanthine + 5-Phospho-alpha-D-ribose 1-diphosphate (R02142, EC 2.4.2.8). Catalysed by hypoxanthine phosphoribosyltransferase: hpt.
Xanthosine 5'-phosphate => Xanthosine. Xanthosine 5'-phosphate + H2O <=> Xanthosine + Orthophosphate (R02719, EC 3.1.3.5). Catalysed by 5'/3'-nucleotidase: surE.
Xanthosine <=> Xanthine. Xanthosine + Orthophosphate <=> Xanthine + alpha-D-Ribose 1-phosphate (R02297, EC 2.4.2.1). Catalysed by purine-nucleoside phosphorylase: deoD.
2'-Deoxyinosine 5'-phosphate => Deoxyinosine. 2'-Deoxyinosine 5'-phosphate + H2O <=> Deoxyinosine + Orthophosphate (R12958, EC 3.1.3.5). Catalysed by 5'/3'-nucleotidase: surE.
Deoxyinosine <=> Hypoxanthine. Deoxyinosine + Orthophosphate <=> Hypoxanthine + 2-Deoxy-D-ribose 1-phosphate (R02748, EC 2.4.2.1). Catalysed by purine-nucleoside phosphorylase: deoD.
dAMP => Deoxyadenosine. dAMP + H2O <=> Deoxyadenosine + Orthophosphate (R02088, EC 3.1.3.5). Catalysed by 5'/3'-nucleotidase: surE.
Deoxyadenosine => dAMP. ATP + Deoxyadenosine <=> ADP + dAMP (R02089, EC 2.7.1.76). Catalysed by deoxyadenosine/deoxycytidine kinase: KCF3NO3_46310.
Deoxyadenosine <=> Adenine. Deoxyadenosine + Orthophosphate <=> Adenine + 2-Deoxy-D-ribose 1-phosphate (R02557, EC 2.4.2.1). Catalysed by purine-nucleoside phosphorylase: deoD.

Modules complete in this genome
Adenine ribonucleotide biosynthesis, IMP => ADP,ATP (M00049)
